28091.9 (emmamglass/PATHGENN): Propanoate metabolism
Organism: Neisseria weaveri
6 reactions and 8 genes.
The model file names no subsystems; reactions are grouped by the subsystem or pathway that their identifiers have in BiGG, VMH, KEGG or MetaCyc, so a group may be only a fragment of its pathway.
The model names genes by KEGG entries, such as hhg:XM38_017340. These are probably homologs, not this organism's own genes.

1. Propanoate:CoA ligase (ADP-forming) (rxn00669_c), EC 6.2.1.13
   Propionate + ATP + CoA <=> Propionyl-CoA + ADP + Phosphate  (cytosol)
   Genes: hhg:XM38_017340

2. PTAALT-RXN (rxn28107_c), EC 2.3.1.-, 2.3.1.222, 2.3.1.8
   Phosphate + Propionyl-CoA <=> CoA + Propionyl phosphate  (cytosol)
   Genes: nwe:SAMEA3174300_1132

3. ATP:propanoate phosphotransferase (rxn28091_c), EC 2.7.2.1, 2.7.2.15
   ATP + Propionate <=> Propionyl phosphate + ADP  (cytosol)
   Genes: nwe:SAMEA3174300_1351 or achr:C2U31_11105 or nwe:SAMEA3174300_0730

4. Propanoyl-Coa:Oxaloacetate C-Propanoyltransferase (rxn32739_c), EC 2.3.3.5, 4.1.3.31
   H2O + Oxaloacetate + Propionyl-CoA => 2-Methylcitrate + CoA + H+  (cytosol)
   Genes: nwe:SAMEA3174300_1283

5. 2-Methylisocitrate Dehydratase (rxn33789_c), EC 4.2.1.99
   cis-2-Methylaconitate + H2O <=> Methylisocitrate  (cytosol)
   Genes: nwe:SAMEA3174300_1480

6. (2S,3R)-3-Hydroxybutane-1,2,3-tricarboxylate pyruvate-lyase (rxn31866_c), EC 4.1.3.30
   Methylisocitrate <=> Pyruvate + Succinate  (cytosol)
   Genes: nwe:SAMEA3174300_1282

Genes: hhg:XM38_017340, nwe:SAMEA3174300_1351, achr:C2U31_11105, nwe:SAMEA3174300_0730, nwe:SAMEA3174300_1132, nwe:SAMEA3174300_1283, nwe:SAMEA3174300_1282, nwe:SAMEA3174300_1480